Limosilactobacillus_ingluviei_MAG_01_testmultiplegenomes (TheMEMOLab/SalmonMicrobialGenomeAtlas_SMGA): Propanoate metabolism
Organism: Limosilactobacillus ingluviei
4 reactions and 5 genes.
The model file names no subsystems; reactions are grouped by the subsystem or pathway that their identifiers have in BiGG, VMH, KEGG or MetaCyc, so a group may be only a fragment of its pathway.

1. Malonyl CoA pyruvate carboxytransferase (R_rxn00258), EC 2.1.3.1
   Acetyl-CoA + Oxaloacetate => Pyruvate + Malonyl CoA  (cytosol)
   Genes: unknown gene

2. propanoyl CoA phosphate propanoyltransferase (R_rxn00670), EC 2.3.1.-, 2.3.1.222, 2.3.1.8
   Phosphate + Propanoyl-CoA <=> CoA + Propanoyl phosphate  (cytosol)
   Genes: Limosilactobacillus_ingluviei_MAG_01__testmultiplegenomes.RAST.CDS.263 or Limosilactobacillus_ingluviei_MAG_01__testmultiplegenomes.RAST.CDS.567

3. Propane 1 3 diol NAD plus 1 oxidoreductase (R_rxn01710), EC 1.1.1.1, 1.1.1.202
   H+ + NADH + Propanal <=> NAD+ + 1-Propanol  (cytosol)
   Genes: Limosilactobacillus_ingluviei_MAG_01__testmultiplegenomes.RAST.CDS.1193 or Limosilactobacillus_ingluviei_MAG_01__testmultiplegenomes.RAST.CDS.364

4. R02528 (R_rxn01832), EC 1.1.1.-
   H+ + NADPH + Methylglyoxal <=> NADP+ + Acetol cytosol  (cytosol)
   Genes: Limosilactobacillus_ingluviei_MAG_01__testmultiplegenomes.RAST.CDS.894